# Carbon fixation pathways in prokaryotes - Streptococcus pyogenes SSI-1 (serotype M3)
KEGG pathway sps00720
Organism: Streptococcus pyogenes SSI-1 (serotype M3) (Prokaryotes > Bacteria > Bacilli > Streptococcus)
Derived from the reference map by orthology, which does not show that the pathway is active here.
Class: Metabolism > Energy metabolism

## Phosphate acetyltransferase-acetate kinase pathway, acetyl-CoA => acetate (module M00579, complete in this genome)
1. Acetyl-CoA <=> Acetyl phosphate. Acetyl-CoA + Orthophosphate <=> CoA + Acetyl phosphate (R00230, EC 2.3.1.8). Catalysed by phosphate acetyltransferase: SPs0988.
2. Acetyl phosphate <=> Acetate. ATP + Acetate <=> ADP + Acetyl phosphate (R00315, EC 2.7.2.1). Catalysed by acetate kinase: SPs0087.

## Further reactions
Acetyl-CoA => Malonyl-CoA. ATP + Acetyl-CoA + HCO3- <=> ADP + Orthophosphate + Malonyl-CoA (R00742, EC 6.4.1.2). Catalysed by acetyl-CoA carboxylase, biotin carboxylase subunit: SPs0347; acetyl-CoA carboxylase carboxyl transferase subunit alpha: SPs0349; acetyl-CoA carboxylase carboxyl transferase subunit beta: SPs0348; acetyl-CoA carboxylase biotin carboxyl carrier protein: SPs0345.
Acetoacetyl-CoA => Acetyl-CoA. 2 Acetyl-CoA <=> CoA + Acetoacetyl-CoA (R00238, EC 2.3.1.9). Catalysed by acetyl-CoA C-acetyltransferase: SPs0110, SPs0484, SPs1484.
Phosphoenolpyruvate => Oxaloacetate. Orthophosphate + Oxaloacetate <=> H2O + Phosphoenolpyruvate + CO2 (R00345, EC 4.1.1.31). Catalysed by phosphoenolpyruvate carboxylase: SPs1425.
Formate + Tetrahydrofolate => 10-Formyltetrahydrofolate. Tetrahydrofolate + Formate + ATP <=> ADP + Orthophosphate + 10-Formyltetrahydrofolate (R00943, EC 6.3.4.3). Catalysed by formate--tetrahydrofolate ligase: SPs1053, SPs1773.
10-Formyltetrahydrofolate => 5,10-Methenyltetrahydrofolate. 5,10-Methenyltetrahydrofolate + H2O <=> 10-Formyltetrahydrofolate + H+ (R01655, EC 3.5.4.9). Catalysed by methylenetetrahydrofolate dehydrogenase (NADP+) / methenyltetrahydrofolate cyclohydrolase: SPs0705; methenyltetrahydrofolate cyclohydrolase: SPs1772.
5,10-Methenyltetrahydrofolate => 5,10-Methylenetetrahydrofolate. 5,10-Methylenetetrahydrofolate + NADP+ <=> 5,10-Methenyltetrahydrofolate + NADPH (R01220, EC 1.5.1.5). Catalysed by methylenetetrahydrofolate dehydrogenase (NADP+) / methenyltetrahydrofolate cyclohydrolase: SPs0705.

## Modules complete in this genome
Phosphate acetyltransferase-acetate kinase pathway, acetyl-CoA => acetate (M00579)
